tetrapyrrole biosynthesis I (from glutamate) in an organism or community that the file does not name
Subsystem of IAI1 (AuReMe/MeneVal), a genome-scale metabolic model of an organism or community that the file does not name. It holds 6 reactions and 8 genes.

1. glutamyl-tRNA synthetase (GLURS-RXN)
   ATP + a tRNAglu + L-glutamate => an L-glutamyl-[tRNAGlu] + diphosphate + AMP  (cytosol)
   Genes: (ECIAI1_0142) or (ECIAI1_2463) or (ECIAI1_0658)

2. glutamyl tRNA reductase (GLUTRNAREDUCT-RXN)
   an L-glutamyl-[tRNAGlu] + NADPH + H+ => (S)-4-amino-5-oxopentanoate + NADP+ + a tRNAglu  (cytosol)
   Genes: ECIAI1_1231

3. glutamate-1-semialdehyde aminotransferase (aminomutase) (GSAAMINOTRANS-RXN)
   (S)-4-amino-5-oxopentanoate => 5-aminolevulinate  (cytosol)
   Genes: ECIAI1_0152

4. porphobilinogen synthase (PORPHOBILSYNTH-RXN)
   2 5-aminolevulinate => 2 H2O + H+ + porphobilinogen  (cytosol)
   Genes: ECIAI1_0368

5. hydroxymethylbilane synthase (OHMETHYLBILANESYN-RXN)
   4 porphobilinogen + H2O => 4 ammonium + preuroporphyrinogen  (cytosol)
   Genes: ECIAI1_3991

6. uroporphyrinogen III synthase (UROGENIIISYN-RXN)
   preuroporphyrinogen => H2O + uroporphyrinogen-III  (cytosol)
   Genes: ECIAI1_3990

Genes: ECIAI1_0142, ECIAI1_2463, ECIAI1_0658, ECIAI1_1231, ECIAI1_0152, ECIAI1_3991, ECIAI1_0368, ECIAI1_3990